One subsystem of Path2Models BMID000000141673, a genome-scale metabolic model of Brucella abortus A13334: 2 reactions and 4 genes.
The model assigns no subsystems; reactions are grouped by the KEGG pathway of their KEGG reaction, so a group may be only a fragment of its pathway. Arrows are two-way because the pipeline did not curate directions.

reaction | equation | compartment | EC | gene rule | PMID
L-tyrosine:2-oxoglutarate aminotransferase | 2-oxoglutarate + L-tyrosine zwitterion <=> 3-(4-hydroxyphenyl)pyruvate + L-glutamate | intracellular | 2.6.1.1, 2.6.1.5, 2.6.1.57, 2.6.1.9 | BAA13334_I01584 or BAA13334_I00808 or BAA13334_I02936 | -
Prephenate:NAD+ oxidoreductase(decarboxylating) | prephenate + NAD(+) <=> NADH(2-) + CO(2) + 3-(4-hydroxyphenyl)pyruvate | intracellular | 1.3.1.12, 1.3.1.43, 1.3.1.52 | BAA13334_I00806 | -

Genes: BAA13334_I01584, BAA13334_I00808, BAA13334_I02936, BAA13334_I00806

Subsystem: Novobiocin biosynthesis